ModelinRefCondition_suc6p (SystemsBioinformatics/cbmpy): Transport, Inner Membrane
Organism: an organism or community that the file does not name
23 reactions.
The model file names no subsystems; reactions are grouped by the subsystem or pathway that their identifiers have in BiGG, VMH, KEGG or MetaCyc, so a group may be only a fragment of its pathway.

1. Na+/glutamate symport (periplasm)
   L-Glutamate [periplasm] + Sodium [periplasm] -> L-Glutamate [cytosol] + Sodium [cytosol]

2. hydrogen transport
   H2 [periplasm] <-> H2 [cytosol]

3. manganese (Mn+2) transport in via proton symport (periplasm)
   H+ [periplasm] + Mn2+ [periplasm] -> H+ [cytosol] + Mn2+ [cytosol]

4. Bicarbonate transport via ABC system (periplasm)
   ATP [cytosol] + H2O [cytosol] + Bicarbonate [periplasm] -> ADP [cytosol] + H+ [cytosol] + Bicarbonate [cytosol] + Phosphate [cytosol]

5. Bicarbonate transport (Na/HCO3 cotransport periplasme)
   Sodium [periplasm] + Bicarbonate [periplasm] -> Bicarbonate [cytosol] + Sodium [cytosol]

6. L-histidine transport via ABC system (periplasm), EC 3.6.3.21
   ATP [cytosol] + H2O [cytosol] + L-Histidine [periplasm] -> ADP [cytosol] + H+ [cytosol] + Phosphate [cytosol] + L-Histidine [cytosol]

7. putrescine transport in via proton symport
   H+ [periplasm] + Putrescine [periplasm] -> H+ [cytosol] + Putrescine [cytosol]

8. L-proline transport via ABC system (periplasm)
   ATP [cytosol] + H2O [cytosol] + L-Proline [periplasm] -> ADP [cytosol] + H+ [cytosol] + Phosphate [cytosol] + L-Proline [cytosol]

9. acetate reversible transport via proton symport (periplasm)
   H+ [periplasm] + Acetate [periplasm] <-> H+ [cytosol] + Acetate [cytosol]

10. L-alanine transport via ABC system (periplasm)
   ATP [cytosol] + H2O [cytosol] + L-Alanine [periplasm] -> ADP [cytosol] + H+ [cytosol] + Phosphate [cytosol] + L-Alanine [cytosol]

11. D-glucose transport in via proton symport (periplasm)
   H+ [periplasm] + D-Glucose [periplasm] <-> D-Glucose [cytosol] + H+ [cytosol]

12. putrescine transport via ABC system (periplasm), EC 3.6.3.31
   ATP [cytosol] + H2O [cytosol] + Putrescine [periplasm] -> ADP [cytosol] + H+ [cytosol] + Phosphate [cytosol] + Putrescine [cytosol]

13. L-leucine transport via ABC system (periplasm)
   ATP [cytosol] + H2O [cytosol] + L-Leucine [periplasm] -> ADP [cytosol] + H+ [cytosol] + Phosphate [cytosol] + L-Leucine [cytosol]

14. CO2 transport via diffusion ( cytosol to periplasm )
   CO2 [cytosol] -> CO2 [periplasm]

15. L-arginine transport via ABC system (periplasm), EC 3.6.3.21
   ATP [cytosol] + H2O [cytosol] + L-Arginine [periplasm] -> ADP [cytosol] + H+ [cytosol] + Phosphate [cytosol] + L-Arginine [cytosol]

16. co transport via diffusion (periplasm to cytosol)
   Carbon monoxide [periplasm] <-> Carbon monoxide [cytosol]

17. L-lysine transport via ABC system (periplasm), EC 3.6.3.21
   ATP [cytosol] + H2O [cytosol] + L-Lysine [periplasm] -> ADP [cytosol] + H+ [cytosol] + Phosphate [cytosol] + L-Lysine [cytosol]

18. calcium transport via ABC system (periplasm), EC 3.6.3, 3.6.3.8
   ATP [cytosol] + H2O [cytosol] + Calcium [periplasm] -> ADP [cytosol] + H+ [cytosol] + Phosphate [cytosol] + Calcium [cytosol]

19. Nitrate transport via ABC system (periplasm), EC 3.6.3.26
   ATP [cytosol] + H2O [cytosol] + Nitrate [periplasm] -> ADP [cytosol] + H+ [cytosol] + Phosphate [cytosol] + Nitrate [cytosol]

20. spermidine transport via ABC system (periplasm), EC 3.6.3.31
   ATP [cytosol] + H2O [cytosol] + Spermidine [periplasm] -> ADP [cytosol] + H+ [cytosol] + Phosphate [cytosol] + Spermidine [cytosol]

21. H2O transport via diffusion (periplasm)
   H2O [periplasm] <-> H2O [cytosol]

22. L-glutamine transport via ABC system (periplasm), EC 3.6.3.21
   ATP [cytosol] + H2O [cytosol] + L-Glutamine [periplasm] -> ADP [cytosol] + H+ [cytosol] + Phosphate [cytosol] + L-Glutamine [cytosol]

23. Cyanate transport via proton symport (periplasm)
   H+ [periplasm] + Cyanate [periplasm] -> H+ [cytosol] + Cyanate [cytosol]